GCA_000012845.1 (dienerlab/2026_strain_course): TCA cycle VII (acetate-producers)
Organism: an organism or community that the file does not name
29 reactions and 9 genes.

- O2 + L-Malate → H2O2 + Oxaloacetate in the cytosol. (S)-Malate:oxygen oxidoreductase (EC 1.1.5.4), no gene assigned.
- H2O + Acetyl-CoA + Oxaloacetate → H+ + CoA + Citrate in the cytosol. acetyl-CoA:oxaloacetate C-acetyltransferase (thioester-hydrolysing) (EC 2.3.3.3, 2.3.3.16, 2.3.3.1), no gene assigned.
- Citrate ⇌ Isocitrate in the cytosol. citrate hydroxymutase (EC 4.2.1.3), encoded by CP000140_1_1092.
- NADP + Isocitrate → CO2 + NADPH + 2-Oxoglutarate in the cytosol. Isocitrate:NADP+ oxidoreductase (decarboxylating) (EC 1.1.1.42), encoded by CP000140_1_1093.
- CO2 + H+ + Succinyl-CoA + 2 Reducedferredoxin ⇌ 2-Oxoglutarate + CoA + 2 Oxidizedferredoxin in the cytosol. 2-oxoglutarate synthase (EC 1.2.7.3), encoded by CP000140_1_2826 and CP000140_1_2827.
- NADP + Isocitrate ⇌ H+ + NADPH + Oxalosuccinate in the cytosol. Isocitrate:NADP+ oxidoreductase (decarboxylating) (EC 1.1.1.42), encoded by CP000140_1_1093.
- H+ + Oxalosuccinate → CO2 + 2-Oxoglutarate in the cytosol. oxalosuccinate carboxy-lyase (2-oxoglutarate-forming) (EC 1.1.1.42), encoded by CP000140_1_1093.
- NADP + D-threo-Isocitric acid ⇌ H+ + NADPH + Oxalosuccinate in the cytosol. Isocitrate:NADP+ oxidoreductase (EC 1.1.1.42), encoded by CP000140_1_1093.
- NADP + D-erythro-Isocitric acid ⇌ H+ + NADPH + Oxalosuccinate in the cytosol. Isocitrate:NADP+ oxidoreductase (EC 1.1.1.42), encoded by CP000140_1_1093.
- Isocitrate ⇌ H2O + cis-Aconitate in the cytosol. isocitrate hydro-lyase (cis-aconitate-forming) (EC 4.2.1.3), encoded by CP000140_1_1092.
- Citrate ⇌ H2O + cis-Aconitate in the cytosol. citrate hydro-lyase (cis-aconitate-forming) (EC 4.2.1.3), encoded by CP000140_1_1092.
- D-threo-Isocitric acid ⇌ H2O + cis-Aconitate in the cytosol. isocitrate hydro-lyase (cis-aconitate-forming) (EC 4.2.1.3), encoded by CP000140_1_1092.
- D-erythro-Isocitric acid ⇌ H2O + cis-Aconitate in the cytosol. isocitrate hydro-lyase (cis-aconitate-forming) (EC 4.2.1.3), encoded by CP000140_1_1092.
- Citrate ⇌ D-threo-Isocitric acid in the cytosol. citrate hydroxymutase (EC 4.2.1.3), encoded by CP000140_1_1092.
- NADP + D-threo-Isocitric acid → CO2 + NADPH + 2-Oxoglutarate in the cytosol. Isocitrate:NADP+ oxidoreductase (decarboxylating) (EC 1.1.1.42), encoded by CP000140_1_1093.
- Citrate ⇌ D-erythro-Isocitric acid in the cytosol. citrate hydroxymutase (EC 4.2.1.3), encoded by CP000140_1_1092.
- NADP + D-erythro-Isocitric acid → CO2 + NADPH + 2-Oxoglutarate in the cytosol. Isocitrate:NADP+ oxidoreductase (decarboxylating) (EC 1.1.1.42), encoded by CP000140_1_1093.
- L-Malate ⇌ H2O + Fumarate in the cytosol. (S)-malate hydro-lyase (fumarate-forming) (EC 4.2.1.2), encoded by CP000140_1_1681 or CP000140_1_2787 or CP000140_1_592.
- Fumarate + Menaquinol 8 → Succinate + Menaquinone 8 in the cytosol. fumarate reductase (EC 1.3.5.1), encoded by CP000140_1_3053.
- Succinate + Ubiquinone-8 → Fumarate + Ubiquinol-8 in the cytosol. fumarate reductase complex (i.e. FRD, involved in anaerobic respiration, repressed in aerobic respiration) (EC 1.3.5.1), encoded by CP000140_1_3053.
- Fumarate + 2-Demethylmenaquinol 8 → Succinate + 2-Demethylmenaquinone 8 in the cytosol. fumarate reductase (EC 1.3.5.1), encoded by CP000140_1_3053.
- Succinate + Ubiquinone-6 → Fumarate + Ubiquinol-6 in the cytosol. Succinic dehydrogenase (EC 1.3.5.1), encoded by CP000140_1_3053.
- Fumarate + Menaquinol6 → Succinate + Menaquinone6 in the cytosol. fumarate reductase (EC 1.3.5.1), encoded by CP000140_1_3053.
- Fumarate [cytosol] + mql7 [extracellular space] ⇌ Succinate [cytosol] + Menaquinone 7 [extracellular space]. succinate dehydrogenase (menaquinol 7:0 proton) (EC 1.3.5.1), encoded by CP000140_1_3053.
- Acetyl-CoA + Succinate ⇌ Acetate + Succinyl-CoA in the cytosol. RXN-8807 (EC 2.8.3.18), encoded by CP000140_1_2449.
- L-Malate + Menaquinone6 → Oxaloacetate + Menaquinol6 in the cytosol. MDH4 (EC 1.1.5.4), no gene assigned.
- Fumarate [cytosol] + methymenaquinol 7 [extracellular space] → Succinate [cytosol] + methylmenaquinone 7 [extracellular space]. succinate dehydrogenase (methylmenaquinol 7: 0proton) (EC 1.3.5.1), encoded by CP000140_1_3053.
- L-Malate + Menaquinone 8 → Oxaloacetate + Menaquinol 8 in the cytosol. Malate dehydrogenase (menaquinone 8 as acceptor) (EC 1.1.5.4), no gene assigned.
- L-Malate + Ubiquinone-8 → Oxaloacetate + Ubiquinol-8 in the cytosol. FAD-dependent malate dehydrogenase (EC 1.1.5.4), no gene assigned.